blankName (saracardoso/Metabolic_Models), a genome-scale metabolic model of Homo sapiens: subsystems with one or two reactions

- H+ + heptadecanoyl-CoA + NADPH + O2 → (10Z)-heptadecenoyl-CoA + 2 H2O + NADP+ in the cytosol. MAR02288 (EC 1.14.19.1), encoded by SCD or SCD5. Closed in the default model.
- H+ + heptadecanoyl-CoA + NADPH + O2 → 9-heptadecenoyl-CoA + 2 H2O + NADP+ in the cytosol. MAR02289 (EC 1.14.19.1), encoded by SCD or SCD5.
Subsystem: Fatty acid desaturation (odd-chain)

- H+ + lipoic acid + NADH ⇌ dihydrolipoate + NAD+ in the cytosol. MAR06397 (EC 1.8.1.4), encoded by DLD.
Subsystem: Lipoic acid metabolism

- 10 CoA + 10 H2O + 10 NAD+ + 10 O2 + tricosanoyl-CoA → 10 acetyl-CoA + 10 H+ + 10 H2O2 + 10 NADH + propanoyl-CoA in the peroxisome. MAR03056, no gene assigned. PMID 16756494. Closed in the default model.
Subsystem: Beta oxidation of odd-chain fatty acids (peroxisomal)

- 2 ATP + CO2 + H2O + NH4+ → 2 ADP + carbamoyl-phosphate + 3 H+ + Pi in the mitochondria. Carbon-Dioxide:Ammonia Ligase (ADP-Forming, Carbamate-Phosphorylating) (EC 6.3.4.16), encoded by CPS1. PMID 15897806, 175068, 2893372, 3886433, 4347313, 7248316. Closed in the default model.
- 4-aminobutanal ⇌ 1-pyrroline + H2O in the cytosol. RE0691C, no gene assigned. PMID 10047787, 7040832.
Subsystem: Urea cycle

- monodehydroascorbate → dehydroascorbic acid + H+ in the cytosol. RE2898C (EC 1.1.1.188), no gene assigned. PMID 11160563.
Subsystem: Vitamin C metabolism

- FAD + H2O → AMP + 2 H+ + FMN in the extracellular. FAD Diphosphatase, encoded by ENPP1.
Subsystem: Vitamin B2 metabolism

- H2O + CoA → Pi + dephospho-CoA in the extracellular. Lysosomal Acid Phosphorylase (CoA), no gene assigned. Closed in the default model.
Subsystem: CoA catabolism

- ATP + CoA + benzoate → AMP + PPi + Benzoyl Coenzyme A in the mitochondria. Benzoyl Coenzyme A Formation, no gene assigned. PMID 20849615, 23342949.
- glycine + Benzoyl Coenzyme A → CoA + H+ + hippurate in the mitochondria. Hippurate (Benzoylglycinate) Formation, no gene assigned. PMID 20849615, 23342949.
Subsystem: Hippurate metabolism